formate to nitrite electron transfer in Isoalcanivorax pacificus
Subsystem of Alcanivorax-pacificus (paromita98/RECONSTRUCTION-OF-GENOME-SCALE-METABOLIC-MODEL), a genome-scale metabolic model of Isoalcanivorax pacificus. It holds 4 reactions and 1 gene.

reaction | equation | compartment | EC | gene rule | PMID
rxn06106_c0: Ubiquinol:ferricytochrome-c oxidoreductase | 2 Cytochrome c3+ + QH2 -> 2 H+ + 2 Cytochrome c2+ + Q | cytosol | 7.1.1.8, 1.10.2.2 | NZ_CP004387_1_1003166_1004425 | -
rxn10044_c0: cytochrome-c reductase (menaquinol 7: 3 protons) | H+ [cytosol] + 2 Cytochrome c3+ [cytosol] + mql7 [cytosol] <-> 2 Cytochrome c2+ [cytosol] + 3 H+ [extracellular space] + Menaquinone 7 [cytosol] | several | 7.1.1.8, 1.10.2.2 | NZ_CP004387_1_1003166_1004425 | -
rxn12750_c0: ubiquinol---cytochrome-c reductase | 2 Cytochrome c3+ [extracellular space] + Ubiquinol-8 [extracellular space] -> 2 H+ [cytosol] + 2 Cytochrome c2+ [extracellular space] + Ubiquinone-8 [extracellular space] | several | 7.1.1.8, 1.10.2.2 | NZ_CP004387_1_1003166_1004425 | -
rxn13689_c0: cytochrome-c reductase (ubiquinol8: 4 protons translocated) | 2 Cytochrome c3+ [cytosol] + Ubiquinol-8 [cytosol] -> 2 Cytochrome c2+ [cytosol] + 2 H+ [extracellular space] + Ubiquinone-8 [cytosol] | several | 7.1.1.8, 1.10.2.2 | NZ_CP004387_1_1003166_1004425 | -